Mus musculus (SchroederLabWSU/ecMMU1868-TPS): Transport, extracellular (part 20 of 34)
Organism: Mus musculus
6163 reactions and 291 genes.

3381. Transport of ArgLeuPhe, Extracellular (reversible) (ARGLEUPHEt_REV_EXP_2)
   Arginyl-Leucyl-Phenylalanine [cytoplasm] + H+ [cytoplasm] -> Arginyl-Leucyl-Phenylalanine [extracellular] + H+ [extracellular]
   Genes: Slc15a2

3382. Transport of ArgLysAsp, Extracellular (ARGLYSASPt_EXP_1)
   Arginyl-Lysyl-Aspartate [extracellular] + H+ [extracellular] -> Arginyl-Lysyl-Aspartate [cytoplasm] + H+ [cytoplasm]
   Genes: Slc15a1

3383. Transport of ArgLysAsp, Extracellular (reversible) (ARGLYSASPt_REV_EXP_1)
   Arginyl-Lysyl-Aspartate [cytoplasm] + H+ [cytoplasm] -> Arginyl-Lysyl-Aspartate [extracellular] + H+ [extracellular]
   Genes: Slc15a1

3384. Transport of ArgLysAsp, Extracellular (ARGLYSASPt_EXP_2)
   Arginyl-Lysyl-Aspartate [extracellular] + H+ [extracellular] -> Arginyl-Lysyl-Aspartate [cytoplasm] + H+ [cytoplasm]
   Genes: Slc15a2

3385. Transport of ArgLysAsp, Extracellular (reversible) (ARGLYSASPt_REV_EXP_2)
   Arginyl-Lysyl-Aspartate [cytoplasm] + H+ [cytoplasm] -> Arginyl-Lysyl-Aspartate [extracellular] + H+ [extracellular]
   Genes: Slc15a2

3386. Transport of ArgPheArg, Extracellular (ARGPHEARGt_EXP_1)
   Arginyl-Phenylalanine-Arginine [extracellular] + H+ [extracellular] -> Arginyl-Phenylalanine-Arginine [cytoplasm] + H+ [cytoplasm]
   Genes: Slc15a1

3387. Transport of ArgPheArg, Extracellular (reversible) (ARGPHEARGt_REV_EXP_1)
   Arginyl-Phenylalanine-Arginine [cytoplasm] + H+ [cytoplasm] -> Arginyl-Phenylalanine-Arginine [extracellular] + H+ [extracellular]
   Genes: Slc15a1

3388. Transport of ArgPheArg, Extracellular (ARGPHEARGt_EXP_2)
   Arginyl-Phenylalanine-Arginine [extracellular] + H+ [extracellular] -> Arginyl-Phenylalanine-Arginine [cytoplasm] + H+ [cytoplasm]
   Genes: Slc15a2

3389. Transport of ArgPheArg, Extracellular (reversible) (ARGPHEARGt_REV_EXP_2)
   Arginyl-Phenylalanine-Arginine [cytoplasm] + H+ [cytoplasm] -> Arginyl-Phenylalanine-Arginine [extracellular] + H+ [extracellular]
   Genes: Slc15a2

3390. Transport of ArgProMet, Extracellular (ARGPROMETt_EXP_1)
   Arginyl-Prolyl-Methionine [extracellular] + H+ [extracellular] -> Arginyl-Prolyl-Methionine [cytoplasm] + H+ [cytoplasm]
   Genes: Slc15a1

3391. Transport of ArgProMet, Extracellular (reversible) (ARGPROMETt_REV_EXP_1)
   Arginyl-Prolyl-Methionine [cytoplasm] + H+ [cytoplasm] -> Arginyl-Prolyl-Methionine [extracellular] + H+ [extracellular]
   Genes: Slc15a1

3392. Transport of ArgProMet, Extracellular (ARGPROMETt_EXP_2)
   Arginyl-Prolyl-Methionine [extracellular] + H+ [extracellular] -> Arginyl-Prolyl-Methionine [cytoplasm] + H+ [cytoplasm]
   Genes: Slc15a2

3393. Transport of ArgProMet, Extracellular (reversible) (ARGPROMETt_REV_EXP_2)
   Arginyl-Prolyl-Methionine [cytoplasm] + H+ [cytoplasm] -> Arginyl-Prolyl-Methionine [extracellular] + H+ [extracellular]
   Genes: Slc15a2

3394. Transport of ArgProThr, Extracellular (ARGPROTHRt_EXP_1)
   Arginyl-Prolyl-Threonine [extracellular] + H+ [extracellular] -> Arginyl-Prolyl-Threonine [cytoplasm] + H+ [cytoplasm]
   Genes: Slc15a1

3395. Transport of ArgProThr, Extracellular (reversible) (ARGPROTHRt_REV_EXP_1)
   Arginyl-Prolyl-Threonine [cytoplasm] + H+ [cytoplasm] -> Arginyl-Prolyl-Threonine [extracellular] + H+ [extracellular]
   Genes: Slc15a1

3396. Transport of ArgProThr, Extracellular (ARGPROTHRt_EXP_2)
   Arginyl-Prolyl-Threonine [extracellular] + H+ [extracellular] -> Arginyl-Prolyl-Threonine [cytoplasm] + H+ [cytoplasm]
   Genes: Slc15a2

3397. Transport of ArgProThr, Extracellular (reversible) (ARGPROTHRt_REV_EXP_2)
   Arginyl-Prolyl-Threonine [cytoplasm] + H+ [cytoplasm] -> Arginyl-Prolyl-Threonine [extracellular] + H+ [extracellular]
   Genes: Slc15a2

3398. Transport of ArgSerSer, Extracellular (ARGSERSERt_EXP_1)
   Arginyl-Seryl-Serine [extracellular] + H+ [extracellular] -> Arginyl-Seryl-Serine [cytoplasm] + H+ [cytoplasm]
   Genes: Slc15a1

3399. Transport of ArgSerSer, Extracellular (reversible) (ARGSERSERt_REV_EXP_1)
   Arginyl-Seryl-Serine [cytoplasm] + H+ [cytoplasm] -> Arginyl-Seryl-Serine [extracellular] + H+ [extracellular]
   Genes: Slc15a1

3400. Transport of ArgSerSer, Extracellular (ARGSERSERt_EXP_2)
   Arginyl-Seryl-Serine [extracellular] + H+ [extracellular] -> Arginyl-Seryl-Serine [cytoplasm] + H+ [cytoplasm]
   Genes: Slc15a2

3401. Transport of ArgSerSer, Extracellular (reversible) (ARGSERSERt_REV_EXP_2)
   Arginyl-Seryl-Serine [cytoplasm] + H+ [cytoplasm] -> Arginyl-Seryl-Serine [extracellular] + H+ [extracellular]
   Genes: Slc15a2

3402. Transport of ArgtyrVal, Extracellular (ARGTYRVALt_EXP_1)
   Argtyrval [extracellular] + H+ [extracellular] -> Argtyrval [cytoplasm] + H+ [cytoplasm]
   Genes: Slc15a1

3403. Transport of ArgtyrVal, Extracellular (reversible) (ARGTYRVALt_REV_EXP_1)
   Argtyrval [cytoplasm] + H+ [cytoplasm] -> Argtyrval [extracellular] + H+ [extracellular]
   Genes: Slc15a1

3404. Transport of ArgtyrVal, Extracellular (ARGTYRVALt_EXP_2)
   Argtyrval [extracellular] + H+ [extracellular] -> Argtyrval [cytoplasm] + H+ [cytoplasm]
   Genes: Slc15a2

3405. Transport of ArgtyrVal, Extracellular (reversible) (ARGTYRVALt_REV_EXP_2)
   Argtyrval [cytoplasm] + H+ [cytoplasm] -> Argtyrval [extracellular] + H+ [extracellular]
   Genes: Slc15a2

3406. Transport of ArgValCys, Extracellular (ARGVALCYSt_EXP_1)
   Arginyl-Valyl-Cysteine [extracellular] + H+ [extracellular] -> Arginyl-Valyl-Cysteine [cytoplasm] + H+ [cytoplasm]
   Genes: Slc15a1

3407. Transport of ArgValCys, Extracellular (reversible) (ARGVALCYSt_REV_EXP_1)
   Arginyl-Valyl-Cysteine [cytoplasm] + H+ [cytoplasm] -> Arginyl-Valyl-Cysteine [extracellular] + H+ [extracellular]
   Genes: Slc15a1

3408. Transport of ArgValCys, Extracellular (ARGVALCYSt_EXP_2)
   Arginyl-Valyl-Cysteine [extracellular] + H+ [extracellular] -> Arginyl-Valyl-Cysteine [cytoplasm] + H+ [cytoplasm]
   Genes: Slc15a2

3409. Transport of ArgValCys, Extracellular (reversible) (ARGVALCYSt_REV_EXP_2)
   Arginyl-Valyl-Cysteine [cytoplasm] + H+ [cytoplasm] -> Arginyl-Valyl-Cysteine [extracellular] + H+ [extracellular]
   Genes: Slc15a2

3410. Transport of ArgValTrp, Extracellular (ARGVALTRPt_EXP_1)
   Arginyl-Valyl-Tryptophan [extracellular] + H+ [extracellular] -> Arginyl-Valyl-Tryptophan [cytoplasm] + H+ [cytoplasm]
   Genes: Slc15a1

3411. Transport of ArgValTrp, Extracellular (reversible) (ARGVALTRPt_REV_EXP_1)
   Arginyl-Valyl-Tryptophan [cytoplasm] + H+ [cytoplasm] -> Arginyl-Valyl-Tryptophan [extracellular] + H+ [extracellular]
   Genes: Slc15a1

3412. Transport of ArgValTrp, Extracellular (ARGVALTRPt_EXP_2)
   Arginyl-Valyl-Tryptophan [extracellular] + H+ [extracellular] -> Arginyl-Valyl-Tryptophan [cytoplasm] + H+ [cytoplasm]
   Genes: Slc15a2

3413. Transport of ArgValTrp, Extracellular (reversible) (ARGVALTRPt_REV_EXP_2)
   Arginyl-Valyl-Tryptophan [cytoplasm] + H+ [cytoplasm] -> Arginyl-Valyl-Tryptophan [extracellular] + H+ [extracellular]
   Genes: Slc15a2

3414. Transport of D-Arginine, Extracellular (ARG_Dte)
   D-Arginine [extracellular] -> D-Arginine [cytoplasm]

3415. Transport of D-Arginine, Extracellular (reversible) (ARG_Dte_REV)
   D-Arginine [cytoplasm] -> D-Arginine [extracellular]

3416. Transport of L-Ascorbate by SVCT1 or SVCT2 transporter (ASCBSVCTtc_EXP_1)
   L-Ascorbate [extracellular] + ATP [cytoplasm] + H2O [cytoplasm] + 2 Sodium [extracellular] -> ADP [cytoplasm] + L-Ascorbate [cytoplasm] + H+ [cytoplasm] + 2 Sodium [cytoplasm] + Orthophosphate [cytoplasm]
   Genes: Slc23a1

3417. L-ascorbate transport via proton symport (reversible) (ASCBt4_REV_EXP_1)
   L-Ascorbate [cytoplasm] + Sodium [cytoplasm] -> L-Ascorbate [extracellular] + Sodium [extracellular]
   Genes: Slc23a2

3418. Transport of L-Ascorbate by SVCT1 or SVCT2 transporter (ASCBSVCTtc_EXP_2)
   L-Ascorbate [extracellular] + ATP [cytoplasm] + H2O [cytoplasm] + 2 Sodium [extracellular] -> ADP [cytoplasm] + L-Ascorbate [cytoplasm] + H+ [cytoplasm] + 2 Sodium [cytoplasm] + Orthophosphate [cytoplasm]
   Genes: Slc23a2

3419. L-ascorbate transport via proton symport (reversible) (ASCBt4_REV_EXP_2)
   L-Ascorbate [cytoplasm] + Sodium [cytoplasm] -> L-Ascorbate [extracellular] + Sodium [extracellular]
   Genes: Slc23a1

3420. L-ascorbate transport via facilitated diffusion (ASCBt)
   L-Ascorbate [extracellular] -> L-Ascorbate [cytoplasm]

3421. L-ascorbate transport via facilitated diffusion (reversible) (ASCBt_REV)
   L-Ascorbate [cytoplasm] -> L-Ascorbate [extracellular]

3422. L-ascorbate transport via proton symport (ASCBt4_EXP_1)
   L-Ascorbate [extracellular] + Sodium [extracellular] -> L-Ascorbate [cytoplasm] + Sodium [cytoplasm]
   Genes: Slc23a2

3423. L-ascorbate transport via proton symport (ASCBt4_EXP_2)
   L-Ascorbate [extracellular] + Sodium [extracellular] -> L-Ascorbate [cytoplasm] + Sodium [cytoplasm]
   Genes: Slc23a1

3424. L-ascorbate transport via proton symport (1:2 ascb/na ratio) (ASCBt5)
   L-Ascorbate [extracellular] + 2 Sodium [extracellular] -> L-Ascorbate [cytoplasm] + 2 Sodium [cytoplasm]
   Genes: Slc23a1

3425. Transport of AsnAsnArg, Extracellular (ASNASNARGt_EXP_1)
   Asparaginyl-Asparaginyl-Arginine [extracellular] + H+ [extracellular] -> Asparaginyl-Asparaginyl-Arginine [cytoplasm] + H+ [cytoplasm]
   Genes: Slc15a1

3426. Transport of AsnAsnArg, Extracellular (reversible) (ASNASNARGt_REV_EXP_1)
   Asparaginyl-Asparaginyl-Arginine [cytoplasm] + H+ [cytoplasm] -> Asparaginyl-Asparaginyl-Arginine [extracellular] + H+ [extracellular]
   Genes: Slc15a1

3427. Transport of AsnAsnArg, Extracellular (ASNASNARGt_EXP_2)
   Asparaginyl-Asparaginyl-Arginine [extracellular] + H+ [extracellular] -> Asparaginyl-Asparaginyl-Arginine [cytoplasm] + H+ [cytoplasm]
   Genes: Slc15a2

3428. Transport of AsnAsnArg, Extracellular (reversible) (ASNASNARGt_REV_EXP_2)
   Asparaginyl-Asparaginyl-Arginine [cytoplasm] + H+ [cytoplasm] -> Asparaginyl-Asparaginyl-Arginine [extracellular] + H+ [extracellular]
   Genes: Slc15a2

3429. Transport of AsnCysCys, Extracellular (ASNCYSCYSt_EXP_1)
   Asparaginyl-Cysteinyl-Cysteine [extracellular] + H+ [extracellular] -> Asparaginyl-Cysteinyl-Cysteine [cytoplasm] + H+ [cytoplasm]
   Genes: Slc15a1

3430. Transport of AsnCysCys, Extracellular (reversible) (ASNCYSCYSt_REV_EXP_1)
   Asparaginyl-Cysteinyl-Cysteine [cytoplasm] + H+ [cytoplasm] -> Asparaginyl-Cysteinyl-Cysteine [extracellular] + H+ [extracellular]
   Genes: Slc15a1

3431. Transport of AsnCysCys, Extracellular (ASNCYSCYSt_EXP_2)
   Asparaginyl-Cysteinyl-Cysteine [extracellular] + H+ [extracellular] -> Asparaginyl-Cysteinyl-Cysteine [cytoplasm] + H+ [cytoplasm]
   Genes: Slc15a2

3432. Transport of AsnCysCys, Extracellular (reversible) (ASNCYSCYSt_REV_EXP_2)
   Asparaginyl-Cysteinyl-Cysteine [cytoplasm] + H+ [cytoplasm] -> Asparaginyl-Cysteinyl-Cysteine [extracellular] + H+ [extracellular]
   Genes: Slc15a2

3433. Transport of AsnMetPro, Extracellular (ASNMETPROt_EXP_1)
   Asparaginyl-Methionyl-Proline [extracellular] + H+ [extracellular] -> Asparaginyl-Methionyl-Proline [cytoplasm] + H+ [cytoplasm]
   Genes: Slc15a1

3434. Transport of AsnMetPro, Extracellular (reversible) (ASNMETPROt_REV_EXP_1)
   Asparaginyl-Methionyl-Proline [cytoplasm] + H+ [cytoplasm] -> Asparaginyl-Methionyl-Proline [extracellular] + H+ [extracellular]
   Genes: Slc15a1

3435. Transport of AsnMetPro, Extracellular (ASNMETPROt_EXP_2)
   Asparaginyl-Methionyl-Proline [extracellular] + H+ [extracellular] -> Asparaginyl-Methionyl-Proline [cytoplasm] + H+ [cytoplasm]
   Genes: Slc15a2

3436. Transport of AsnMetPro, Extracellular (reversible) (ASNMETPROt_REV_EXP_2)
   Asparaginyl-Methionyl-Proline [cytoplasm] + H+ [cytoplasm] -> Asparaginyl-Methionyl-Proline [extracellular] + H+ [extracellular]
   Genes: Slc15a2

3437. Transport of AsnPheAsp, Extracellular (ASNPHEASPt_EXP_1)
   Asparaginyl-Phenylalanyl-Aspartate [extracellular] + H+ [extracellular] -> Asparaginyl-Phenylalanyl-Aspartate [cytoplasm] + H+ [cytoplasm]
   Genes: Slc15a1

3438. Transport of AsnPheAsp, Extracellular (reversible) (ASNPHEASPt_REV_EXP_1)
   Asparaginyl-Phenylalanyl-Aspartate [cytoplasm] + H+ [cytoplasm] -> Asparaginyl-Phenylalanyl-Aspartate [extracellular] + H+ [extracellular]
   Genes: Slc15a1

3439. Transport of AsnPheAsp, Extracellular (ASNPHEASPt_EXP_2)
   Asparaginyl-Phenylalanyl-Aspartate [extracellular] + H+ [extracellular] -> Asparaginyl-Phenylalanyl-Aspartate [cytoplasm] + H+ [cytoplasm]
   Genes: Slc15a2

3440. Transport of AsnPheAsp, Extracellular (reversible) (ASNPHEASPt_REV_EXP_2)
   Asparaginyl-Phenylalanyl-Aspartate [cytoplasm] + H+ [cytoplasm] -> Asparaginyl-Phenylalanyl-Aspartate [extracellular] + H+ [extracellular]
   Genes: Slc15a2

3441. Transport of AsnPheCys, Extracellular (ASNPHECYSt_EXP_1)
   Asparaginyl-Phenylalanyl-Cysteine [extracellular] + H+ [extracellular] -> Asparaginyl-Phenylalanyl-Cysteine [cytoplasm] + H+ [cytoplasm]
   Genes: Slc15a1

3442. Transport of AsnPheCys, Extracellular (reversible) (ASNPHECYSt_REV_EXP_1)
   Asparaginyl-Phenylalanyl-Cysteine [cytoplasm] + H+ [cytoplasm] -> Asparaginyl-Phenylalanyl-Cysteine [extracellular] + H+ [extracellular]
   Genes: Slc15a1

3443. Transport of AsnPheCys, Extracellular (ASNPHECYSt_EXP_2)
   Asparaginyl-Phenylalanyl-Cysteine [extracellular] + H+ [extracellular] -> Asparaginyl-Phenylalanyl-Cysteine [cytoplasm] + H+ [cytoplasm]
   Genes: Slc15a2

3444. Transport of AsnPheCys, Extracellular (reversible) (ASNPHECYSt_REV_EXP_2)
   Asparaginyl-Phenylalanyl-Cysteine [cytoplasm] + H+ [cytoplasm] -> Asparaginyl-Phenylalanyl-Cysteine [extracellular] + H+ [extracellular]
   Genes: Slc15a2

3445. Transport of AsntyrGly, Extracellular (ASNTYRGLYt_EXP_1)
   Asparaginyl-Tyrosyl-Glycine [extracellular] + H+ [extracellular] -> Asparaginyl-Tyrosyl-Glycine [cytoplasm] + H+ [cytoplasm]
   Genes: Slc15a1

3446. Transport of AsntyrGly, Extracellular (reversible) (ASNTYRGLYt_REV_EXP_1)
   Asparaginyl-Tyrosyl-Glycine [cytoplasm] + H+ [cytoplasm] -> Asparaginyl-Tyrosyl-Glycine [extracellular] + H+ [extracellular]
   Genes: Slc15a1

3447. Transport of AsntyrGly, Extracellular (ASNTYRGLYt_EXP_2)
   Asparaginyl-Tyrosyl-Glycine [extracellular] + H+ [extracellular] -> Asparaginyl-Tyrosyl-Glycine [cytoplasm] + H+ [cytoplasm]
   Genes: Slc15a2

3448. Transport of AsntyrGly, Extracellular (reversible) (ASNTYRGLYt_REV_EXP_2)
   Asparaginyl-Tyrosyl-Glycine [cytoplasm] + H+ [cytoplasm] -> Asparaginyl-Tyrosyl-Glycine [extracellular] + H+ [extracellular]
   Genes: Slc15a2

3449. Transport of AsntyrPhe, Extracellular (ASNTYRPHEt_EXP_1)
   Asparaginyl-Tyrosyl-Phenylalanine [extracellular] + H+ [extracellular] -> Asparaginyl-Tyrosyl-Phenylalanine [cytoplasm] + H+ [cytoplasm]
   Genes: Slc15a1

3450. Transport of AsntyrPhe, Extracellular (reversible) (ASNTYRPHEt_REV_EXP_1)
   Asparaginyl-Tyrosyl-Phenylalanine [cytoplasm] + H+ [cytoplasm] -> Asparaginyl-Tyrosyl-Phenylalanine [extracellular] + H+ [extracellular]
   Genes: Slc15a1

3451. Transport of AsntyrPhe, Extracellular (ASNTYRPHEt_EXP_2)
   Asparaginyl-Tyrosyl-Phenylalanine [extracellular] + H+ [extracellular] -> Asparaginyl-Tyrosyl-Phenylalanine [cytoplasm] + H+ [cytoplasm]
   Genes: Slc15a2

3452. Transport of AsntyrPhe, Extracellular (reversible) (ASNTYRPHEt_REV_EXP_2)
   Asparaginyl-Tyrosyl-Phenylalanine [cytoplasm] + H+ [cytoplasm] -> Asparaginyl-Tyrosyl-Phenylalanine [extracellular] + H+ [extracellular]
   Genes: Slc15a2

3453. Transport of AsntyrThr, Extracellular (ASNTYRTHRt_EXP_1)
   Asparaginyl-Tyrosyl-Threonine [extracellular] + H+ [extracellular] -> Asparaginyl-Tyrosyl-Threonine [cytoplasm] + H+ [cytoplasm]
   Genes: Slc15a1

3454. Transport of AsntyrThr, Extracellular (reversible) (ASNTYRTHRt_REV_EXP_1)
   Asparaginyl-Tyrosyl-Threonine [cytoplasm] + H+ [cytoplasm] -> Asparaginyl-Tyrosyl-Threonine [extracellular] + H+ [extracellular]
   Genes: Slc15a1

3455. Transport of AsntyrThr, Extracellular (ASNTYRTHRt_EXP_2)
   Asparaginyl-Tyrosyl-Threonine [extracellular] + H+ [extracellular] -> Asparaginyl-Tyrosyl-Threonine [cytoplasm] + H+ [cytoplasm]
   Genes: Slc15a2

3456. Transport of AsntyrThr, Extracellular (reversible) (ASNTYRTHRt_REV_EXP_2)
   Asparaginyl-Tyrosyl-Threonine [cytoplasm] + H+ [cytoplasm] -> Asparaginyl-Tyrosyl-Threonine [extracellular] + H+ [extracellular]
   Genes: Slc15a2

3457. Transport of AspAlaArg, Extracellular (ASPALAARGt_EXP_1)
   Asparaginyl-Alanyl-Arginine [extracellular] + H+ [extracellular] -> Asparaginyl-Alanyl-Arginine [cytoplasm] + H+ [cytoplasm]
   Genes: Slc15a1

3458. Transport of AspAlaArg, Extracellular (reversible) (ASPALAARGt_REV_EXP_1)
   Asparaginyl-Alanyl-Arginine [cytoplasm] + H+ [cytoplasm] -> Asparaginyl-Alanyl-Arginine [extracellular] + H+ [extracellular]
   Genes: Slc15a1

3459. Transport of AspAlaArg, Extracellular (ASPALAARGt_EXP_2)
   Asparaginyl-Alanyl-Arginine [extracellular] + H+ [extracellular] -> Asparaginyl-Alanyl-Arginine [cytoplasm] + H+ [cytoplasm]
   Genes: Slc15a2

3460. Transport of AspAlaArg, Extracellular (reversible) (ASPALAARGt_REV_EXP_2)
   Asparaginyl-Alanyl-Arginine [cytoplasm] + H+ [cytoplasm] -> Asparaginyl-Alanyl-Arginine [extracellular] + H+ [extracellular]
   Genes: Slc15a2

3461. Transport of AspAsnGlu, Extracellular (ASPASNGLUt_EXP_1)
   Aspartyl-Asparaginyl-Glutamate [extracellular] + H+ [extracellular] -> Aspartyl-Asparaginyl-Glutamate [cytoplasm] + H+ [cytoplasm]
   Genes: Slc15a1

3462. Transport of AspAsnGlu, Extracellular (reversible) (ASPASNGLUt_REV_EXP_1)
   Aspartyl-Asparaginyl-Glutamate [cytoplasm] + H+ [cytoplasm] -> Aspartyl-Asparaginyl-Glutamate [extracellular] + H+ [extracellular]
   Genes: Slc15a1

3463. Transport of AspAsnGlu, Extracellular (ASPASNGLUt_EXP_2)
   Aspartyl-Asparaginyl-Glutamate [extracellular] + H+ [extracellular] -> Aspartyl-Asparaginyl-Glutamate [cytoplasm] + H+ [cytoplasm]
   Genes: Slc15a2

3464. Transport of AspAsnGlu, Extracellular (reversible) (ASPASNGLUt_REV_EXP_2)
   Aspartyl-Asparaginyl-Glutamate [cytoplasm] + H+ [cytoplasm] -> Aspartyl-Asparaginyl-Glutamate [extracellular] + H+ [extracellular]
   Genes: Slc15a2

3465. Transport of AspGluPro, Extracellular (ASPGLUPROt_EXP_1)
   Aspartyl-Glutamyl-Proline [extracellular] + H+ [extracellular] -> Aspartyl-Glutamyl-Proline [cytoplasm] + H+ [cytoplasm]
   Genes: Slc15a1

3466. Transport of AspGluPro, Extracellular (reversible) (ASPGLUPROt_REV_EXP_1)
   Aspartyl-Glutamyl-Proline [cytoplasm] + H+ [cytoplasm] -> Aspartyl-Glutamyl-Proline [extracellular] + H+ [extracellular]
   Genes: Slc15a1

3467. Transport of AspGluPro, Extracellular (ASPGLUPROt_EXP_2)
   Aspartyl-Glutamyl-Proline [extracellular] + H+ [extracellular] -> Aspartyl-Glutamyl-Proline [cytoplasm] + H+ [cytoplasm]
   Genes: Slc15a2

3468. Transport of AspGluPro, Extracellular (reversible) (ASPGLUPROt_REV_EXP_2)
   Aspartyl-Glutamyl-Proline [cytoplasm] + H+ [cytoplasm] -> Aspartyl-Glutamyl-Proline [extracellular] + H+ [extracellular]
   Genes: Slc15a2

3469. Transport of AspGluTrp, Extracellular (ASPGLUTRPt_EXP_1)
   Aspartyl-Glutamyl-Tryptophan [extracellular] + H+ [extracellular] -> Aspartyl-Glutamyl-Tryptophan [cytoplasm] + H+ [cytoplasm]
   Genes: Slc15a1

3470. Transport of AspGluTrp, Extracellular (reversible) (ASPGLUTRPt_REV_EXP_1)
   Aspartyl-Glutamyl-Tryptophan [cytoplasm] + H+ [cytoplasm] -> Aspartyl-Glutamyl-Tryptophan [extracellular] + H+ [extracellular]
   Genes: Slc15a1

3471. Transport of AspGluTrp, Extracellular (ASPGLUTRPt_EXP_2)
   Aspartyl-Glutamyl-Tryptophan [extracellular] + H+ [extracellular] -> Aspartyl-Glutamyl-Tryptophan [cytoplasm] + H+ [cytoplasm]
   Genes: Slc15a2

3472. Transport of AspGluTrp, Extracellular (reversible) (ASPGLUTRPt_REV_EXP_2)
   Aspartyl-Glutamyl-Tryptophan [cytoplasm] + H+ [cytoplasm] -> Aspartyl-Glutamyl-Tryptophan [extracellular] + H+ [extracellular]
   Genes: Slc15a2

3473. Transport of AspGlu, Extracellular (ASPGLUt_EXP_1)
   Aspartyl-Glutamate [extracellular] + H+ [extracellular] -> Aspartyl-Glutamate [cytoplasm] + H+ [cytoplasm]
   Genes: Slc15a1

3474. Transport of AspGlu, Extracellular (reversible) (ASPGLUt_REV_EXP_1)
   Aspartyl-Glutamate [cytoplasm] + H+ [cytoplasm] -> Aspartyl-Glutamate [extracellular] + H+ [extracellular]
   Genes: Slc15a1

3475. Transport of AspGlu, Extracellular (ASPGLUt_EXP_2)
   Aspartyl-Glutamate [extracellular] + H+ [extracellular] -> Aspartyl-Glutamate [cytoplasm] + H+ [cytoplasm]
   Genes: Slc15a2

3476. Transport of AspGlu, Extracellular (reversible) (ASPGLUt_REV_EXP_2)
   Aspartyl-Glutamate [cytoplasm] + H+ [cytoplasm] -> Aspartyl-Glutamate [extracellular] + H+ [extracellular]
   Genes: Slc15a2

3477. Transport of AspHisCys, Extracellular (ASPHISCYSt_EXP_1)
   Aspartyl-Histidyl-Cysteine [extracellular] + H+ [extracellular] -> Aspartyl-Histidyl-Cysteine [cytoplasm] + H+ [cytoplasm]
   Genes: Slc15a1

3478. Transport of AspHisCys, Extracellular (reversible) (ASPHISCYSt_REV_EXP_1)
   Aspartyl-Histidyl-Cysteine [cytoplasm] + H+ [cytoplasm] -> Aspartyl-Histidyl-Cysteine [extracellular] + H+ [extracellular]
   Genes: Slc15a1

3479. Transport of AspHisCys, Extracellular (ASPHISCYSt_EXP_2)
   Aspartyl-Histidyl-Cysteine [extracellular] + H+ [extracellular] -> Aspartyl-Histidyl-Cysteine [cytoplasm] + H+ [cytoplasm]
   Genes: Slc15a2

3480. Transport of AspHisCys, Extracellular (reversible) (ASPHISCYSt_REV_EXP_2)
   Aspartyl-Histidyl-Cysteine [cytoplasm] + H+ [cytoplasm] -> Aspartyl-Histidyl-Cysteine [extracellular] + H+ [extracellular]
   Genes: Slc15a2

3481. Transport of AspHisPro, Extracellular (ASPHISPROt_EXP_1)
   Aspartyl-Histidyl-Proline [extracellular] + H+ [extracellular] -> Aspartyl-Histidyl-Proline [cytoplasm] + H+ [cytoplasm]
   Genes: Slc15a1

3482. Transport of AspHisPro, Extracellular (reversible) (ASPHISPROt_REV_EXP_1)
   Aspartyl-Histidyl-Proline [cytoplasm] + H+ [cytoplasm] -> Aspartyl-Histidyl-Proline [extracellular] + H+ [extracellular]
   Genes: Slc15a1

3483. Transport of AspHisPro, Extracellular (ASPHISPROt_EXP_2)
   Aspartyl-Histidyl-Proline [extracellular] + H+ [extracellular] -> Aspartyl-Histidyl-Proline [cytoplasm] + H+ [cytoplasm]
   Genes: Slc15a2

3484. Transport of AspHisPro, Extracellular (reversible) (ASPHISPROt_REV_EXP_2)
   Aspartyl-Histidyl-Proline [cytoplasm] + H+ [cytoplasm] -> Aspartyl-Histidyl-Proline [extracellular] + H+ [extracellular]
   Genes: Slc15a2

3485. Transport of AspLysGlu, Extracellular (ASPLYSGLUt_EXP_1)
   Aspartyl-Lysyl-Glutamate [extracellular] + H+ [extracellular] -> Aspartyl-Lysyl-Glutamate [cytoplasm] + H+ [cytoplasm]
   Genes: Slc15a1

3486. Transport of AspLysGlu, Extracellular (reversible) (ASPLYSGLUt_REV_EXP_1)
   Aspartyl-Lysyl-Glutamate [cytoplasm] + H+ [cytoplasm] -> Aspartyl-Lysyl-Glutamate [extracellular] + H+ [extracellular]
   Genes: Slc15a1

3487. Transport of AspLysGlu, Extracellular (ASPLYSGLUt_EXP_2)
   Aspartyl-Lysyl-Glutamate [extracellular] + H+ [extracellular] -> Aspartyl-Lysyl-Glutamate [cytoplasm] + H+ [cytoplasm]
   Genes: Slc15a2

3488. Transport of AspLysGlu, Extracellular (reversible) (ASPLYSGLUt_REV_EXP_2)
   Aspartyl-Lysyl-Glutamate [cytoplasm] + H+ [cytoplasm] -> Aspartyl-Lysyl-Glutamate [extracellular] + H+ [extracellular]
   Genes: Slc15a2

3489. Transport of AspLysHis, Extracellular (ASPLYSHISt_EXP_1)
   Aspartyl-Lysyl-Histidine [extracellular] + H+ [extracellular] -> Aspartyl-Lysyl-Histidine [cytoplasm] + H+ [cytoplasm]
   Genes: Slc15a1

3490. Transport of AspLysHis, Extracellular (reversible) (ASPLYSHISt_REV_EXP_1)
   Aspartyl-Lysyl-Histidine [cytoplasm] + H+ [cytoplasm] -> Aspartyl-Lysyl-Histidine [extracellular] + H+ [extracellular]
   Genes: Slc15a1

3491. Transport of AspLysHis, Extracellular (ASPLYSHISt_EXP_2)
   Aspartyl-Lysyl-Histidine [extracellular] + H+ [extracellular] -> Aspartyl-Lysyl-Histidine [cytoplasm] + H+ [cytoplasm]
   Genes: Slc15a2

3492. Transport of AspLysHis, Extracellular (reversible) (ASPLYSHISt_REV_EXP_2)
   Aspartyl-Lysyl-Histidine [cytoplasm] + H+ [cytoplasm] -> Aspartyl-Lysyl-Histidine [extracellular] + H+ [extracellular]
   Genes: Slc15a2

3493. Transport of AspMetAsp, Extracellular (ASPMETASPt_EXP_1)
   Aspartyl-Methionyl-Aspartate [extracellular] + H+ [extracellular] -> Aspartyl-Methionyl-Aspartate [cytoplasm] + H+ [cytoplasm]
   Genes: Slc15a1

3494. Transport of AspMetAsp, Extracellular (reversible) (ASPMETASPt_REV_EXP_1)
   Aspartyl-Methionyl-Aspartate [cytoplasm] + H+ [cytoplasm] -> Aspartyl-Methionyl-Aspartate [extracellular] + H+ [extracellular]
   Genes: Slc15a1

3495. Transport of AspMetAsp, Extracellular (ASPMETASPt_EXP_2)
   Aspartyl-Methionyl-Aspartate [extracellular] + H+ [extracellular] -> Aspartyl-Methionyl-Aspartate [cytoplasm] + H+ [cytoplasm]
   Genes: Slc15a2

3496. Transport of AspMetAsp, Extracellular (reversible) (ASPMETASPt_REV_EXP_2)
   Aspartyl-Methionyl-Aspartate [cytoplasm] + H+ [cytoplasm] -> Aspartyl-Methionyl-Aspartate [extracellular] + H+ [extracellular]
   Genes: Slc15a2

3497. Transport of AspProLys, Extracellular (ASPPROLYSt_EXP_1)
   Aspartyl-Prolyl-Lysine [extracellular] + H+ [extracellular] -> Aspartyl-Prolyl-Lysine [cytoplasm] + H+ [cytoplasm]
   Genes: Slc15a1

3498. Transport of AspProLys, Extracellular (reversible) (ASPPROLYSt_REV_EXP_1)
   Aspartyl-Prolyl-Lysine [cytoplasm] + H+ [cytoplasm] -> Aspartyl-Prolyl-Lysine [extracellular] + H+ [extracellular]
   Genes: Slc15a1

3499. Transport of AspProLys, Extracellular (ASPPROLYSt_EXP_2)
   Aspartyl-Prolyl-Lysine [extracellular] + H+ [extracellular] -> Aspartyl-Prolyl-Lysine [cytoplasm] + H+ [cytoplasm]
   Genes: Slc15a2

3500. Transport of AspProLys, Extracellular (reversible) (ASPPROLYSt_REV_EXP_2)
   Aspartyl-Prolyl-Lysine [cytoplasm] + H+ [cytoplasm] -> Aspartyl-Prolyl-Lysine [extracellular] + H+ [extracellular]
   Genes: Slc15a2

3501. Transport of AspValAsn, Extracellular (ASPVALASNt_EXP_1)
   Aspartyl-Valyl-Asparagine [extracellular] + H+ [extracellular] -> Aspartyl-Valyl-Asparagine [cytoplasm] + H+ [cytoplasm]
   Genes: Slc15a1

3502. Transport of AspValAsn, Extracellular (reversible) (ASPVALASNt_REV_EXP_1)
   Aspartyl-Valyl-Asparagine [cytoplasm] + H+ [cytoplasm] -> Aspartyl-Valyl-Asparagine [extracellular] + H+ [extracellular]
   Genes: Slc15a1

3503. Transport of AspValAsn, Extracellular (ASPVALASNt_EXP_2)
   Aspartyl-Valyl-Asparagine [extracellular] + H+ [extracellular] -> Aspartyl-Valyl-Asparagine [cytoplasm] + H+ [cytoplasm]
   Genes: Slc15a2

3504. Transport of AspValAsn, Extracellular (reversible) (ASPVALASNt_REV_EXP_2)
   Aspartyl-Valyl-Asparagine [cytoplasm] + H+ [cytoplasm] -> Aspartyl-Valyl-Asparagine [extracellular] + H+ [extracellular]
   Genes: Slc15a2

3505. Alpha-Tocopherol (Vit. E) transport (AVITE1t)
   (+)-Alpha-Tocopherol [extracellular] -> (+)-Alpha-Tocopherol [cytoplasm]
   Genes: Scarb1 and Npc1l1

3506. Efflux of alpha-Tocopherol into the lyphatics in chylomicrons (VITEtl)
   ATP [cytoplasm] + (+)-Alpha-Tocopherol [cytoplasm] + H2O [cytoplasm] -> ADP [cytoplasm] + (+)-Alpha-Tocopherol [extracellular] + H+ [cytoplasm] + Orthophosphate [cytoplasm]
   Genes: Abca1

3507. Transport of Hippurate (Benzoylglycine), Extracellular (BGLYte)
   N-Benzoylglycinate [cytoplasm] -> N-Benzoylglycinate [extracellular]

3508. Transport of Hippurate (Benzoylglycine), Extracellular (reversible) (BGLYte_REV)
   N-Benzoylglycinate [extracellular] -> N-Benzoylglycinate [cytoplasm]

3509. Transport of Biliverdin (BILIVERDt)
   Biliverdin [cytoplasm] + Sodium [cytoplasm] -> Biliverdin [extracellular] + Sodium [extracellular]

3510. Transport of Biliverdin (reversible) (BILIVERDt_REV)
   Biliverdin [extracellular] + Sodium [extracellular] -> Biliverdin [cytoplasm] + Sodium [cytoplasm]

3511. Release of biotin across the basolatral membrane (BTNTe)
   Biotin [cytoplasm] -> Biotin [extracellular]

3512. Biotin uptake (BTNt2i)
   Biotin [extracellular] + H+ [extracellular] -> Biotin [cytoplasm] + H+ [cytoplasm]
   Genes: Slc16a1

3513. Biotin uptake (reversible) (BTNt2i_REV)
   Biotin [cytoplasm] + H+ [cytoplasm] -> Biotin [extracellular] + H+ [extracellular]
   Genes: Slc16a1

3514. Biotin transport via sodium symport (BTNt3i)
   ATP [cytoplasm] + Biotin [extracellular] + H2O [cytoplasm] + 2 Sodium [extracellular] -> ADP [cytoplasm] + Biotin [cytoplasm] + H+ [cytoplasm] + 2 Sodium [cytoplasm] + Orthophosphate [cytoplasm]
   Genes: Slc5a6

3515. Biotin Transport via Sodium Symport (BTNt3i_1)
   ATP [cytoplasm] + Biotin [extracellular] + H2O [cytoplasm] + Sodium [extracellular] -> ADP [cytoplasm] + Biotin [cytoplasm] + H+ [cytoplasm] + Sodium [cytoplasm] + Orthophosphate [cytoplasm]
   Genes: Slc5a6

3516. Biotin uptake (antiport) (BTNt4i)
   Biotin [extracellular] + H+ [cytoplasm] -> Biotin [cytoplasm] + H+ [extracellular]
   Genes: Slc19a3

3517. HMR 9609 (HMR_9609)
   Biotin [extracellular] + 2 Sodium [extracellular] -> Biotin [cytoplasm] + 2 Sodium [cytoplasm]
   Genes: Slc5a6

3518. Benzoate transport (diffusion) (BZt)
   Benzoate [extracellular] -> Benzoate [cytoplasm]

3519. Benzoate transport (diffusion) (reversible) (BZt_REV)
   Benzoate [cytoplasm] -> Benzoate [extracellular]

3520. (S)-2-Aminobutanoate (C02356t)
   (S)-2-Aminobutanoate [cytoplasm] -> (S)-2-Aminobutanoate [extracellular]

3521. (S)-2-Aminobutanoate (reversible) (C02356t_REV)
   (S)-2-Aminobutanoate [extracellular] -> (S)-2-Aminobutanoate [cytoplasm]

3522. Transport of N-Acetylmethionine, Extracellular (C02712te)
   N-Acetylmethionine [cytoplasm] + Sodium [cytoplasm] -> N-Acetylmethionine [extracellular] + Sodium [extracellular]
   Genes: Slc13a3

3523. Transport of N-Acetylmethionine, Extracellular (reversible) (C02712te_REV)
   N-Acetylmethionine [extracellular] + Sodium [extracellular] -> N-Acetylmethionine [cytoplasm] + Sodium [cytoplasm]
   Genes: Slc13a3

3524. Transport of 13(S)-HPODE, Active (C04717ATP)
   13-L-Hydroperoxylinoleic Acid [cytoplasm] + ATP [cytoplasm] + H2O [cytoplasm] -> 13-L-Hydroperoxylinoleic Acid [extracellular] + ADP [cytoplasm] + H+ [cytoplasm] + Orthophosphate [cytoplasm]

3525. Transport of 13(S)-HPODE, Diffusion (reversible) (C04717td_REV)
   13-L-Hydroperoxylinoleic Acid [extracellular] -> 13-L-Hydroperoxylinoleic Acid [cytoplasm]

3526. Transport of 13(S)-HPODE, Diffusion (C04717td)
   13-L-Hydroperoxylinoleic Acid [cytoplasm] -> 13-L-Hydroperoxylinoleic Acid [extracellular]

3527. Transport of 5(S)-HETE, Active Transport (C04805ATP)
   5-Hydroxyeicosatetraenoate [cytoplasm] + ATP [cytoplasm] + H2O [cytoplasm] -> 5-Hydroxyeicosatetraenoate [extracellular] + ADP [cytoplasm] + H+ [cytoplasm] + Orthophosphate [cytoplasm]

3528. Transport of 5(S)-HETE, Diffusion (reversible) (C04805td_REV)
   5-Hydroxyeicosatetraenoate [extracellular] -> 5-Hydroxyeicosatetraenoate [cytoplasm]

3529. Transport of 5(S)-HETE, Diffusion (C04805td)
   5-Hydroxyeicosatetraenoate [cytoplasm] -> 5-Hydroxyeicosatetraenoate [extracellular]

3530. Transport of 16Alpha-Hydroxyestrone (C05300t)
   16Alpha-Hydroxyestrone [cytoplasm] -> 16Alpha-Hydroxyestrone [extracellular]

3531. Transport of 16Alpha-Hydroxyestrone (reversible) (C05300t_REV)
   16Alpha-Hydroxyestrone [extracellular] -> 16Alpha-Hydroxyestrone [cytoplasm]

3532. Transport of Taurodeoxycholate (C05463t1_EXP_1)
   ATP [cytoplasm] + H2O [cytoplasm] + Taurodeoxycholic Acid [cytoplasm] -> ADP [cytoplasm] + H+ [cytoplasm] + Orthophosphate [cytoplasm] + Taurodeoxycholic Acid [extracellular]
   Genes: Abcb11

3533. Transport of Taurodeoxycholate (C05463t1_EXP_2)
   ATP [cytoplasm] + H2O [cytoplasm] + Taurodeoxycholic Acid [cytoplasm] -> ADP [cytoplasm] + H+ [cytoplasm] + Orthophosphate [cytoplasm] + Taurodeoxycholic Acid [extracellular]
   Genes: Abcc3

3534. Assumed Passive Diffusion into Extracellular Space (C05767te)
   Uroporphyrin I [cytoplasm] -> Uroporphyrin I [extracellular]

3535. Assumed Passive Diffusion into Extracellular Space (reversible) (C05767te_REV)
   Uroporphyrin I [extracellular] -> Uroporphyrin I [cytoplasm]

3536. Transport of Lipoxin A4, Proton Symport (C06314t)
   Lipoxin A4 [cytoplasm] + H+ [cytoplasm] -> Lipoxin A4 [extracellular] + H+ [extracellular]

3537. Transport of Lipoxin A4, Proton Symport (reversible) (C06314t_REV)
   Lipoxin A4 [extracellular] + H+ [extracellular] -> Lipoxin A4 [cytoplasm] + H+ [cytoplasm]

3538. Transport of Lipoxin B4, Proton Symport (C06315t)
   Lipoxin B4 [cytoplasm] + H+ [cytoplasm] -> Lipoxin B4 [extracellular] + H+ [extracellular]

3539. Transport of Lipoxin B4, Proton Symport (reversible) (C06315t_REV)
   Lipoxin B4 [extracellular] + H+ [extracellular] -> Lipoxin B4 [cytoplasm] + H+ [cytoplasm]

3540. Facilitated Diffusion Through Uniport Oct2 into Extracellular Space (C09642te)
   (-)-Salsolinol [cytoplasm] -> (-)-Salsolinol [extracellular]
   Genes: Slc22a2

3541. Facilitated Diffusion Through Uniport Oct2 into Extracellular Space (reversible) (C09642te_REV)
   (-)-Salsolinol [extracellular] -> (-)-Salsolinol [cytoplasm]
   Genes: Slc22a2

3542. Assumed Passive Diffusion into Extracellular Space (C10164te)
   Picolinic Acid [cytoplasm] -> Picolinic Acid [extracellular]

3543. Assumed Passive Diffusion into Extracellular Space (reversible) (C10164te_REV)
   Picolinic Acid [extracellular] -> Picolinic Acid [cytoplasm]

3544. Transport of Anandamide, Diffusion (C11695td)
   Anandamide [cytoplasm] -> Anandamide [extracellular]

3545. Transport of Anandamide, Diffusion (reversible) (C11695td_REV)
   Anandamide [extracellular] -> Anandamide [cytoplasm]

3546. Assumed Passive Diffusion into Extracellular Space (C13856te)
   2-Arachidonoylglycerol [cytoplasm] -> 2-Arachidonoylglycerol [extracellular]

3547. Assumed Passive Diffusion into Extracellular Space (reversible) (C13856te_REV)
   2-Arachidonoylglycerol [extracellular] -> 2-Arachidonoylglycerol [cytoplasm]

3548. Transport of 5, 6-EET, Active Transport (C14768ATP)
   5,6-Epoxy-8,11,14-eicosatrienoic Acid [cytoplasm] + ATP [cytoplasm] + H2O [cytoplasm] -> 5,6-Epoxy-8,11,14-eicosatrienoic Acid [extracellular] + ADP [cytoplasm] + H+ [cytoplasm] + Orthophosphate [cytoplasm]

3549. Transport of 5, 6-EET, Diffusion (reversible) (C14768td_REV)
   5,6-Epoxy-8,11,14-eicosatrienoic Acid [extracellular] -> 5,6-Epoxy-8,11,14-eicosatrienoic Acid [cytoplasm]

3550. Transport of 5, 6-EET, Diffusion (C14768td)
   5,6-Epoxy-8,11,14-eicosatrienoic Acid [cytoplasm] -> 5,6-Epoxy-8,11,14-eicosatrienoic Acid [extracellular]

3551. Transport of 8, 9-EET, Diffusion (C14769td1)
   8,9-Epoxyeicosatrienoic Acid [cytoplasm] -> 8,9-Epoxyeicosatrienoic Acid [extracellular]

3552. Transport of 8, 9-EET, Diffusion (reversible) (C14769td1_REV)
   8,9-Epoxyeicosatrienoic Acid [extracellular] -> 8,9-Epoxyeicosatrienoic Acid [cytoplasm]

3553. Transport of 8, 9-EET, Active Transport (C14769td2)
   8,9-Epoxyeicosatrienoic Acid [cytoplasm] + ATP [cytoplasm] + H2O [cytoplasm] -> 8,9-Epoxyeicosatrienoic Acid [extracellular] + ADP [cytoplasm] + H+ [cytoplasm] + Orthophosphate [cytoplasm]

3554. Transport of 11, 12-EET, FATP (C14770ATP)
   11,12-Epoxyeicosatrienoic Acid [cytoplasm] + ATP [cytoplasm] + H2O [cytoplasm] -> 11,12-Epoxyeicosatrienoic Acid [extracellular] + ADP [cytoplasm] + H+ [cytoplasm] + Orthophosphate [cytoplasm]

3555. Transport of 11, 12-EET, Diffusion (C14770UPKt)
   11,12-Epoxyeicosatrienoic Acid [extracellular] -> 11,12-Epoxyeicosatrienoic Acid [cytoplasm]

3556. Transport of 14, 15-EET, Active Transport (C14771ATP)
   14,15-Epoxy-5,8,11-Eicosatrienoic Acid [cytoplasm] + ATP [cytoplasm] + H2O [cytoplasm] -> 14,15-Epoxy-5,8,11-Eicosatrienoic Acid [extracellular] + ADP [cytoplasm] + H+ [cytoplasm] + Orthophosphate [cytoplasm]

3557. Transport of 14, 15-EET, Diffusion (C14771UPKt)
   14,15-Epoxy-5,8,11-Eicosatrienoic Acid [extracellular] -> 14,15-Epoxy-5,8,11-Eicosatrienoic Acid [cytoplasm]

3558. Transport of 9 (10)-Epome, Active Transport (C14825ATP)
   9,10-Epoxyoctadecenoic acid (9(10)-EpOME) [cytoplasm] + ATP [cytoplasm] + H2O [cytoplasm] -> 9,10-Epoxyoctadecenoic acid (9(10)-EpOME) [extracellular] + ADP [cytoplasm] + H+ [cytoplasm] + Orthophosphate [cytoplasm]

3559. Transport of 9 (10)-Epome, Diffusion (reversible) (C14825td_REV)
   9,10-Epoxyoctadecenoic acid (9(10)-EpOME) [extracellular] -> 9,10-Epoxyoctadecenoic acid (9(10)-EpOME) [cytoplasm]

3560. Transport of 9 (10)-Epome, Diffusion (C14825td)
   9,10-Epoxyoctadecenoic acid (9(10)-EpOME) [cytoplasm] -> 9,10-Epoxyoctadecenoic acid (9(10)-EpOME) [extracellular]

3561. Transport of 12 (13)-Epome, FATP (C14826ATP)
   (9Z)-12,13-Epoxyoctadecenoic acid (12(13)-EpOME) [cytoplasm] + ATP [cytoplasm] + H2O [cytoplasm] -> (9Z)-12,13-Epoxyoctadecenoic acid (12(13)-EpOME) [extracellular] + ADP [cytoplasm] + H+ [cytoplasm] + Orthophosphate [cytoplasm]

3562. Transport of 12 (13)-Epome, Diffusion (reversible) (C14826td_REV)
   (9Z)-12,13-Epoxyoctadecenoic acid (12(13)-EpOME) [extracellular] -> (9Z)-12,13-Epoxyoctadecenoic acid (12(13)-EpOME) [cytoplasm]

3563. Transport of 12 (13)-Epome, Diffusion (C14826td)
   (9Z)-12,13-Epoxyoctadecenoic acid (12(13)-EpOME) [cytoplasm] -> (9Z)-12,13-Epoxyoctadecenoic acid (12(13)-EpOME) [extracellular]

3564. Glucuronidated bile acid excretion (CA-24G) (CA24Gte_EXP_1)
   ATP [cytoplasm] + Cholic acid-24glucuronide, CA-24G [cytoplasm] + H2O [cytoplasm] -> ADP [cytoplasm] + Cholic acid-24glucuronide, CA-24G [extracellular] + H+ [cytoplasm] + Orthophosphate [cytoplasm]
   Genes: Abcc3

3565. Glucuronidated bile acid excretion (CA-24G) (CA24Gte_EXP_2)
   ATP [cytoplasm] + Cholic acid-24glucuronide, CA-24G [cytoplasm] + H2O [cytoplasm] -> ADP [cytoplasm] + Cholic acid-24glucuronide, CA-24G [extracellular] + H+ [cytoplasm] + Orthophosphate [cytoplasm]
   Genes: Abcc2

3566. Glucuronidated bile acid excretion (CA-24G) (CA24Gte_EXP_3)
   ATP [cytoplasm] + Cholic acid-24glucuronide, CA-24G [cytoplasm] + H2O [cytoplasm] -> ADP [cytoplasm] + Cholic acid-24glucuronide, CA-24G [extracellular] + H+ [cytoplasm] + Orthophosphate [cytoplasm]
   Genes: Abcg2

3567. Glucuronidated Compound Transport (CA-24G) (CA24Gtr)
   Cholic acid-24glucuronide, CA-24G [cytoplasm] -> Cholic acid-24glucuronide, CA-24G [endoplasmic_reticulum]

3568. Glucuronidated Compound Transport (CA-24G) (reversible) (CA24Gtr_REV)
   Cholic acid-24glucuronide, CA-24G [endoplasmic_reticulum] -> Cholic acid-24glucuronide, CA-24G [cytoplasm]